Path2Models BMID000000142301: Streptomycin biosynthesis
Organism: Treponema pallidum subsp. pallidum str. Mexico A
2 reactions and 2 genes.
The model assigns no subsystems; reactions are grouped by the KEGG pathway of their KEGG reaction, so a group may be only a fragment of its pathway. Arrows are two-way because the pipeline did not curate directions.

reaction | equation | compartment | EC | gene rule | PMID
MNXR2720_i: ATP:D-glucose 6-phosphotransferase | H(+) + beta-D-glucose 6-phosphate(2-) + ADP ⇌ ATP + D-glucopyranose | intracellular | 2.7.1.1, 2.7.1.2 | TPAMA_0505 | -
MNXR53829_i: alpha-D-Glucose 1-phosphate 1,6-phosphomutase | beta-D-glucose 6-phosphate(2-) ⇌ alpha-D-glucose 1-phosphate(2-) | intracellular | 5.4.2.2, 5.4.2.5 | TPAMA_0642 | -